SRR9206169.asm1 (Gibbons-Lab/2021_microbiome_course_data): Membrane Lipid Metabolism
Organism: an organism or community that the file does not name
13 reactions and 9 genes.
The model file names no subsystems; reactions are grouped by the subsystem or pathway that their identifiers have in BiGG, VMH, KEGG or MetaCyc, so a group may be only a fragment of its pathway.

1. Acetyl-CoA C-acyltransferase (hexanoyl-CoA) (r) (ACACT3r), EC 2.3.1.9
   Acetyl-CoA + Hexanoyl-CoA (n-C6:0CoA) ⇌ 3-Oxooctanoyl-CoA + Coenzyme A  (cytosol)
   MetaNetX MNXR95197

2. Acetyl-CoA carboxylase (ACCOAC), EC 6.4.1.2
   Acetyl-CoA + ATP + Bicarbonate → ADP + H+ + Malonyl CoA + Phosphate  (cytosol)
   Genes: k141_68_102 or k141_68_104 or k141_68_39 or (k141_3_22 and k141_68_102)
   Rhea 11308, 11309; KEGG R00742; MetaNetX MNXR95219

3. Malonyl-CoA-ACP transacylase (MCOATA), EC 2.3.1.-, 2.3.1.0, 2.3.1.39, 2.3.1.85, 2.3.1.86
   Acyl carrier protein + Malonyl CoA ⇌ Coenzyme A + Malonyl-[acyl-carrier protein]  (cytosol)
   Genes: k141_25_2 or (k141_25_2 and k141_7_9)
   KEGG R01626; MetaNetX MNXR101421

4. Acyl-CoA dehydrogenase (hexanoyl-CoA) (ACOAD2f), EC 1.3.99.3
   Flavin adenine dinucleotide oxidized + Hexanoyl-CoA (n-C6:0CoA) ⇌ Flavin adenine dinucleotide reduced + Trans-Hex-2-enoyl-CoA  (cytosol)
   Genes: k141_68_154
   MetaNetX MNXR95303

5. Acyl-CoA dehydrogenase (octanoyl-CoA) (ACOAD3f), EC 1.3.3.6, 1.3.8.7, 1.3.8.8, 1.3.99.-, 1.3.99.3
   Flavin adenine dinucleotide oxidized + Octanoyl-CoA (n-C8:0CoA) ⇌ Flavin adenine dinucleotide reduced + Trans-Oct-2-enoyl-CoA  (cytosol)
   Genes: k141_68_154
   Rhea 30943, 30944; KEGG R03777; MetaNetX MNXR95304

6. Acyl-CoA dehydrogenase (decanoyl-CoA) (ACOAD4f), EC 1.3.99.3
   Decanoyl-CoA (n-C10:0CoA) + Flavin adenine dinucleotide oxidized ⇌ Trans-Dec-2-enoyl-CoA + Flavin adenine dinucleotide reduced  (cytosol)
   Genes: k141_68_154
   MetaNetX MNXR95298

7. Acyl-CoA dehydrogenase (dodecanoyl-CoA) (ACOAD5f), EC 1.3.3.6, 1.3.8.7, 1.3.8.8, 1.3.99.-, 1.3.99.3
   Dodecanoyl-CoA (n-C12:0CoA) + Flavin adenine dinucleotide oxidized ⇌ Trans-Dodec-2-enoyl-CoA + Flavin adenine dinucleotide reduced  (cytosol)
   Genes: k141_68_154
   Rhea 31039, 31040; KEGG R03857; MetaNetX MNXR95299

8. Acyl-CoA dehydrogenase (tetradecanoyl-CoA) (ACOAD6f), EC 1.3.3.6, 1.3.8.7, 1.3.8.8, 1.3.8.9, 1.3.99.-, 1.3.99.3
   Flavin adenine dinucleotide oxidized + Tetradecanoyl-CoA (n-C14:0CoA) ⇌ Flavin adenine dinucleotide reduced + Trans-Tetradec-2-enoyl-CoA  (cytosol)
   Genes: k141_68_154
   Rhea 28358, 28359; KEGG R03990; MetaNetX MNXR95300

9. 3-cis-2-trans-enoyl-CoA isomerase (CTECOAI6), EC 5.3.3.8
   Tetradecenoyl-CoA (n-C14:1CoA) ⇌ Trans-Tetradec-2-enoyl-CoA  (cytosol)
   MetaNetX MNXR96940

10. Acyl-CoA dehydrogenase (hexadecanoyl-CoA) (ACOAD7f), EC 1.3.3.6, 1.3.8.7, 1.3.8.8, 1.3.8.9, 1.3.99.-, 1.3.99.3
   Flavin adenine dinucleotide oxidized + Palmitoyl-CoA (n-C16:0CoA) ⇌ Flavin adenine dinucleotide reduced + Trans-Hexadec-2-enoyl-CoA  (cytosol)
   Genes: k141_68_154
   Rhea 30747, 30748; KEGG R01279; MetaNetX MNXR95301

11. Acyl-CoA dehydrogenase (octadecanoyl-CoA) (ACOAD8f)
   Flavin adenine dinucleotide oxidized + Stearoyl-CoA (n-C18:0CoA) ⇌ Flavin adenine dinucleotide reduced + Trans-Octadec-2-enoyl-CoA  (cytosol)
   Genes: k141_68_154
   Rhea 40843, 40844; MetaNetX MNXR95317

12. Acyl-CoA dehydrogenase (butanoyl-CoA) (ACOAD1f), EC 1.3.3.6, 1.3.8.1, 1.3.8.7, 1.3.99.-, 1.3.99.3
   Butanoyl-CoA + Flavin adenine dinucleotide oxidized → Crotonoyl-CoA + Flavin adenine dinucleotide reduced  (cytosol)
   Genes: k141_68_154
   Rhea 24004, 24005; KEGG R01175; MetaNetX MNXR95302

13. Acyl-CoA dehydrogenase (butanoyl-CoA) (ACOAD1fr)
   Crotonoyl-CoA + Flavin adenine dinucleotide reduced → Butanoyl-CoA + Flavin adenine dinucleotide oxidized  (cytosol)
   Genes: k141_68_154 or k141_68_155 or k141_68_156

Genes: k141_68_102, k141_68_104, k141_68_39, k141_3_22, k141_68_154, k141_68_155, k141_68_156, k141_25_2, k141_7_9